Diacylglycerol O-acyltransferase 1 (gene DGAT1, UniProt O75907, HMDBP00243, locus 8q24.3); also called ACAT-related gene product 1, Diglyceride acyltransferase, Acyl-CoA retinol O-fatty-acyltransferase, ARAT, Retinol O-fatty-acyltransferase (part 77 of 114)

Organism: Homo sapiens

Pathways
De Novo Triacylglycerol Biosynthesis TG(i-20:0/a-15:0/i-16:0) (SMP40265); De Novo Triacylglycerol Biosynthesis TG(i-20:0/a-15:0/i-17:0) (SMP40266); De Novo Triacylglycerol Biosynthesis TG(i-20:0/a-15:0/i-18:0) (SMP40267); De Novo Triacylglycerol Biosynthesis TG(i-20:0/a-15:0/i-19:0) (SMP40268); De Novo Triacylglycerol Biosynthesis TG(i-20:0/a-15:0/i-21:0) (SMP40269); De Novo Triacylglycerol Biosynthesis TG(i-20:0/a-15:0/i-22:0) (SMP40270); De Novo Triacylglycerol Biosynthesis TG(i-20:0/a-15:0/i-24:0) (SMP40271); De Novo Triacylglycerol Biosynthesis TG(i-20:0/a-17:0/10:0) (SMP40272); De Novo Triacylglycerol Biosynthesis TG(i-20:0/a-17:0/12:0) (SMP40273); De Novo Triacylglycerol Biosynthesis TG(i-20:0/a-17:0/13:0) (SMP40274); De Novo Triacylglycerol Biosynthesis TG(i-20:0/a-17:0/14:0) (SMP40275); De Novo Triacylglycerol Biosynthesis TG(i-20:0/a-17:0/15:0) (SMP40276); De Novo Triacylglycerol Biosynthesis TG(i-20:0/a-17:0/16:0) (SMP40277); De Novo Triacylglycerol Biosynthesis TG(i-20:0/a-17:0/17:0) (SMP40278); De Novo Triacylglycerol Biosynthesis TG(i-20:0/a-17:0/18:0) (SMP40279); De Novo Triacylglycerol Biosynthesis TG(i-20:0/a-17:0/19:0) (SMP40280); De Novo Triacylglycerol Biosynthesis TG(i-20:0/a-17:0/20:0) (SMP40281); De Novo Triacylglycerol Biosynthesis TG(i-20:0/a-17:0/21:0) (SMP40282); De Novo Triacylglycerol Biosynthesis TG(i-20:0/a-17:0/22:0) (SMP40283); De Novo Triacylglycerol Biosynthesis TG(i-20:0/a-17:0/8:0) (SMP40284); De Novo Triacylglycerol Biosynthesis TG(i-20:0/a-17:0/a-13:0) (SMP40285); De Novo Triacylglycerol Biosynthesis TG(i-20:0/a-17:0/a-15:0) (SMP40286); De Novo Triacylglycerol Biosynthesis TG(i-20:0/a-17:0/a-17:0) (SMP40287); De Novo Triacylglycerol Biosynthesis TG(i-20:0/a-17:0/a-21:0) (SMP40288); De Novo Triacylglycerol Biosynthesis TG(i-20:0/a-17:0/a-25:0) (SMP40289); De Novo Triacylglycerol Biosynthesis TG(i-20:0/a-17:0/i-12:0) (SMP40290); De Novo Triacylglycerol Biosynthesis TG(i-20:0/a-17:0/i-13:0) (SMP40291); De Novo Triacylglycerol Biosynthesis TG(i-20:0/a-17:0/i-14:0) (SMP40292); De Novo Triacylglycerol Biosynthesis TG(i-20:0/a-17:0/i-15:0) (SMP40293); De Novo Triacylglycerol Biosynthesis TG(i-20:0/a-17:0/i-16:0) (SMP40294); De Novo Triacylglycerol Biosynthesis TG(i-20:0/a-17:0/i-17:0) (SMP40295); De Novo Triacylglycerol Biosynthesis TG(i-20:0/a-17:0/i-18:0) (SMP40296); De Novo Triacylglycerol Biosynthesis TG(i-20:0/a-17:0/i-19:0) (SMP40297); De Novo Triacylglycerol Biosynthesis TG(i-20:0/a-17:0/i-21:0) (SMP40298); De Novo Triacylglycerol Biosynthesis TG(i-20:0/a-17:0/i-22:0) (SMP40299); De Novo Triacylglycerol Biosynthesis TG(i-20:0/a-17:0/i-24:0) (SMP40300); De Novo Triacylglycerol Biosynthesis TG(i-20:0/a-21:0/10:0) (SMP40301); De Novo Triacylglycerol Biosynthesis TG(i-20:0/a-21:0/12:0) (SMP40302); De Novo Triacylglycerol Biosynthesis TG(i-20:0/a-21:0/13:0) (SMP40303); De Novo Triacylglycerol Biosynthesis TG(i-20:0/a-21:0/14:0) (SMP40304); De Novo Triacylglycerol Biosynthesis TG(i-20:0/a-21:0/15:0) (SMP40305); De Novo Triacylglycerol Biosynthesis TG(i-20:0/a-21:0/16:0) (SMP40306); De Novo Triacylglycerol Biosynthesis TG(i-20:0/a-21:0/17:0) (SMP40307); De Novo Triacylglycerol Biosynthesis TG(i-20:0/a-21:0/18:0) (SMP40308); De Novo Triacylglycerol Biosynthesis TG(i-20:0/a-21:0/19:0) (SMP40309); De Novo Triacylglycerol Biosynthesis TG(i-20:0/a-21:0/20:0) (SMP40310); De Novo Triacylglycerol Biosynthesis TG(i-20:0/a-21:0/21:0) (SMP40311); De Novo Triacylglycerol Biosynthesis TG(i-20:0/a-21:0/22:0) (SMP40312); De Novo Triacylglycerol Biosynthesis TG(i-20:0/a-21:0/8:0) (SMP40313); De Novo Triacylglycerol Biosynthesis TG(i-20:0/a-21:0/a-13:0) (SMP40314); De Novo Triacylglycerol Biosynthesis TG(i-20:0/a-21:0/a-15:0) (SMP40315); De Novo Triacylglycerol Biosynthesis TG(i-20:0/a-21:0/a-17:0) (SMP40316); De Novo Triacylglycerol Biosynthesis TG(i-20:0/a-21:0/a-21:0) (SMP40317); De Novo Triacylglycerol Biosynthesis TG(i-20:0/a-21:0/a-25:0) (SMP40318); De Novo Triacylglycerol Biosynthesis TG(i-20:0/a-21:0/i-12:0) (SMP40319); De Novo Triacylglycerol Biosynthesis TG(i-20:0/a-21:0/i-13:0) (SMP40320); De Novo Triacylglycerol Biosynthesis TG(i-20:0/a-21:0/i-14:0) (SMP40321); De Novo Triacylglycerol Biosynthesis TG(i-20:0/a-21:0/i-15:0) (SMP40322); De Novo Triacylglycerol Biosynthesis TG(i-20:0/a-21:0/i-16:0) (SMP40323); De Novo Triacylglycerol Biosynthesis TG(i-20:0/a-21:0/i-17:0) (SMP40324); De Novo Triacylglycerol Biosynthesis TG(i-20:0/a-21:0/i-18:0) (SMP40325); De Novo Triacylglycerol Biosynthesis TG(i-20:0/a-21:0/i-19:0) (SMP40326); De Novo Triacylglycerol Biosynthesis TG(i-20:0/a-21:0/i-21:0) (SMP40327); De Novo Triacylglycerol Biosynthesis TG(i-20:0/a-21:0/i-22:0) (SMP40328); De Novo Triacylglycerol Biosynthesis TG(i-20:0/a-21:0/i-24:0) (SMP40329); De Novo Triacylglycerol Biosynthesis TG(i-20:0/a-25:0/10:0) (SMP40330); De Novo Triacylglycerol Biosynthesis TG(i-20:0/a-25:0/12:0) (SMP40331); De Novo Triacylglycerol Biosynthesis TG(i-20:0/a-25:0/13:0) (SMP40332); De Novo Triacylglycerol Biosynthesis TG(i-20:0/a-25:0/14:0) (SMP40333); De Novo Triacylglycerol Biosynthesis TG(i-20:0/a-25:0/15:0) (SMP40334); De Novo Triacylglycerol Biosynthesis TG(i-20:0/a-25:0/16:0) (SMP40335); De Novo Triacylglycerol Biosynthesis TG(i-20:0/a-25:0/17:0) (SMP40336); De Novo Triacylglycerol Biosynthesis TG(i-20:0/a-25:0/18:0) (SMP40337); De Novo Triacylglycerol Biosynthesis TG(i-20:0/a-25:0/19:0) (SMP40338); De Novo Triacylglycerol Biosynthesis TG(i-20:0/a-25:0/20:0) (SMP40339); De Novo Triacylglycerol Biosynthesis TG(i-20:0/a-25:0/21:0) (SMP40340); De Novo Triacylglycerol Biosynthesis TG(i-20:0/a-25:0/22:0) (SMP40341); De Novo Triacylglycerol Biosynthesis TG(i-20:0/a-25:0/8:0) (SMP40342); De Novo Triacylglycerol Biosynthesis TG(i-20:0/a-25:0/a-13:0) (SMP40343); De Novo Triacylglycerol Biosynthesis TG(i-20:0/a-25:0/a-15:0) (SMP40344); De Novo Triacylglycerol Biosynthesis TG(i-20:0/a-25:0/a-17:0) (SMP40345); De Novo Triacylglycerol Biosynthesis TG(i-20:0/a-25:0/a-21:0) (SMP40346); De Novo Triacylglycerol Biosynthesis TG(i-20:0/a-25:0/a-25:0) (SMP40347); De Novo Triacylglycerol Biosynthesis TG(i-20:0/a-25:0/i-12:0) (SMP40348); De Novo Triacylglycerol Biosynthesis TG(i-20:0/a-25:0/i-13:0) (SMP40349); De Novo Triacylglycerol Biosynthesis TG(i-20:0/a-25:0/i-14:0) (SMP40350); De Novo Triacylglycerol Biosynthesis TG(i-20:0/a-25:0/i-15:0) (SMP40351); De Novo Triacylglycerol Biosynthesis TG(i-20:0/a-25:0/i-16:0) (SMP40352); De Novo Triacylglycerol Biosynthesis TG(i-20:0/a-25:0/i-17:0) (SMP40353); De Novo Triacylglycerol Biosynthesis TG(i-20:0/a-25:0/i-18:0) (SMP40354); De Novo Triacylglycerol Biosynthesis TG(i-20:0/a-25:0/i-19:0) (SMP40355); De Novo Triacylglycerol Biosynthesis TG(i-20:0/a-25:0/i-21:0) (SMP40356); De Novo Triacylglycerol Biosynthesis TG(i-20:0/a-25:0/i-22:0) (SMP40357); De Novo Triacylglycerol Biosynthesis TG(i-20:0/a-25:0/i-24:0) (SMP40358); De Novo Triacylglycerol Biosynthesis TG(i-20:0/i-12:0/10:0) (SMP40359); De Novo Triacylglycerol Biosynthesis TG(i-20:0/i-12:0/12:0) (SMP40360); De Novo Triacylglycerol Biosynthesis TG(i-20:0/i-12:0/13:0) (SMP40361); De Novo Triacylglycerol Biosynthesis TG(i-20:0/i-12:0/14:0) (SMP40362); De Novo Triacylglycerol Biosynthesis TG(i-20:0/i-12:0/15:0) (SMP40363); De Novo Triacylglycerol Biosynthesis TG(i-20:0/i-12:0/16:0) (SMP40364); De Novo Triacylglycerol Biosynthesis TG(i-20:0/i-12:0/17:0) (SMP40365); De Novo Triacylglycerol Biosynthesis TG(i-20:0/i-12:0/18:0) (SMP40366); De Novo Triacylglycerol Biosynthesis TG(i-20:0/i-12:0/19:0) (SMP40367); De Novo Triacylglycerol Biosynthesis TG(i-20:0/i-12:0/20:0) (SMP40368); De Novo Triacylglycerol Biosynthesis TG(i-20:0/i-12:0/21:0) (SMP40369); De Novo Triacylglycerol Biosynthesis TG(i-20:0/i-12:0/22:0) (SMP40370); De Novo Triacylglycerol Biosynthesis TG(i-20:0/i-12:0/8:0) (SMP40371); De Novo Triacylglycerol Biosynthesis TG(i-20:0/i-12:0/a-13:0) (SMP40372); De Novo Triacylglycerol Biosynthesis TG(i-20:0/i-12:0/a-15:0) (SMP40373); De Novo Triacylglycerol Biosynthesis TG(i-20:0/i-12:0/a-17:0) (SMP40374); De Novo Triacylglycerol Biosynthesis TG(i-20:0/i-12:0/a-21:0) (SMP40375); De Novo Triacylglycerol Biosynthesis TG(i-20:0/i-12:0/a-25:0) (SMP40376); De Novo Triacylglycerol Biosynthesis TG(i-20:0/i-12:0/i-12:0) (SMP40377); De Novo Triacylglycerol Biosynthesis TG(i-20:0/i-12:0/i-13:0) (SMP40378); De Novo Triacylglycerol Biosynthesis TG(i-20:0/i-12:0/i-14:0) (SMP40379); De Novo Triacylglycerol Biosynthesis TG(i-20:0/i-12:0/i-15:0) (SMP40380); De Novo Triacylglycerol Biosynthesis TG(i-20:0/i-12:0/i-16:0) (SMP40381); De Novo Triacylglycerol Biosynthesis TG(i-20:0/i-12:0/i-17:0) (SMP40382); De Novo Triacylglycerol Biosynthesis TG(i-20:0/i-12:0/i-18:0) (SMP40383); De Novo Triacylglycerol Biosynthesis TG(i-20:0/i-12:0/i-19:0) (SMP40384); De Novo Triacylglycerol Biosynthesis TG(i-20:0/i-12:0/i-21:0) (SMP40385); De Novo Triacylglycerol Biosynthesis TG(i-20:0/i-12:0/i-22:0) (SMP40386); De Novo Triacylglycerol Biosynthesis TG(i-20:0/i-12:0/i-24:0) (SMP40387); De Novo Triacylglycerol Biosynthesis TG(i-20:0/i-13:0/10:0) (SMP40388); De Novo Triacylglycerol Biosynthesis TG(i-20:0/i-13:0/12:0) (SMP40389); De Novo Triacylglycerol Biosynthesis TG(i-20:0/i-13:0/13:0) (SMP40390); De Novo Triacylglycerol Biosynthesis TG(i-20:0/i-13:0/14:0) (SMP40391); De Novo Triacylglycerol Biosynthesis TG(i-20:0/i-13:0/15:0) (SMP40392); De Novo Triacylglycerol Biosynthesis TG(i-20:0/i-13:0/16:0) (SMP40393); De Novo Triacylglycerol Biosynthesis TG(i-20:0/i-13:0/17:0) (SMP40394); De Novo Triacylglycerol Biosynthesis TG(i-20:0/i-13:0/18:0) (SMP40395); De Novo Triacylglycerol Biosynthesis TG(i-20:0/i-13:0/19:0) (SMP40396); De Novo Triacylglycerol Biosynthesis TG(i-20:0/i-13:0/20:0) (SMP40397); De Novo Triacylglycerol Biosynthesis TG(i-20:0/i-13:0/21:0) (SMP40398); De Novo Triacylglycerol Biosynthesis TG(i-20:0/i-13:0/22:0) (SMP40399); De Novo Triacylglycerol Biosynthesis TG(i-20:0/i-13:0/8:0) (SMP40400); De Novo Triacylglycerol Biosynthesis TG(i-20:0/i-13:0/a-13:0) (SMP40401); De Novo Triacylglycerol Biosynthesis TG(i-20:0/i-13:0/a-15:0) (SMP40402); De Novo Triacylglycerol Biosynthesis TG(i-20:0/i-13:0/a-17:0) (SMP40403); De Novo Triacylglycerol Biosynthesis TG(i-20:0/i-13:0/a-21:0) (SMP40404); De Novo Triacylglycerol Biosynthesis TG(i-20:0/i-13:0/a-25:0) (SMP40405); De Novo Triacylglycerol Biosynthesis TG(i-20:0/i-13:0/i-12:0) (SMP40406); De Novo Triacylglycerol Biosynthesis TG(i-20:0/i-13:0/i-13:0) (SMP40407); De Novo Triacylglycerol Biosynthesis TG(i-20:0/i-13:0/i-14:0) (SMP40408); De Novo Triacylglycerol Biosynthesis TG(i-20:0/i-13:0/i-15:0) (SMP40409); De Novo Triacylglycerol Biosynthesis TG(i-20:0/i-13:0/i-16:0) (SMP40410); De Novo Triacylglycerol Biosynthesis TG(i-20:0/i-13:0/i-17:0) (SMP40411); De Novo Triacylglycerol Biosynthesis TG(i-20:0/i-13:0/i-18:0) (SMP40412); De Novo Triacylglycerol Biosynthesis TG(i-20:0/i-13:0/i-19:0) (SMP40413); De Novo Triacylglycerol Biosynthesis TG(i-20:0/i-13:0/i-21:0) (SMP40414); De Novo Triacylglycerol Biosynthesis TG(i-20:0/i-13:0/i-22:0) (SMP40415); De Novo Triacylglycerol Biosynthesis TG(i-20:0/i-13:0/i-24:0) (SMP40416); De Novo Triacylglycerol Biosynthesis TG(i-20:0/i-14:0/10:0) (SMP40417); De Novo Triacylglycerol Biosynthesis TG(i-20:0/i-14:0/12:0) (SMP40418); De Novo Triacylglycerol Biosynthesis TG(i-20:0/i-14:0/13:0) (SMP40419); De Novo Triacylglycerol Biosynthesis TG(i-20:0/i-14:0/14:0) (SMP40420); De Novo Triacylglycerol Biosynthesis TG(i-20:0/i-14:0/15:0) (SMP40421); De Novo Triacylglycerol Biosynthesis TG(i-20:0/i-14:0/16:0) (SMP40422); De Novo Triacylglycerol Biosynthesis TG(i-20:0/i-14:0/17:0) (SMP40423); De Novo Triacylglycerol Biosynthesis TG(i-20:0/i-14:0/18:0) (SMP40424); De Novo Triacylglycerol Biosynthesis TG(i-20:0/i-14:0/19:0) (SMP40425); De Novo Triacylglycerol Biosynthesis TG(i-20:0/i-14:0/20:0) (SMP40426); De Novo Triacylglycerol Biosynthesis TG(i-20:0/i-14:0/21:0) (SMP40427); De Novo Triacylglycerol Biosynthesis TG(i-20:0/i-14:0/22:0) (SMP40428); De Novo Triacylglycerol Biosynthesis TG(i-20:0/i-14:0/8:0) (SMP40429); De Novo Triacylglycerol Biosynthesis TG(i-20:0/i-14:0/a-13:0) (SMP40430); De Novo Triacylglycerol Biosynthesis TG(i-20:0/i-14:0/a-15:0) (SMP40431); De Novo Triacylglycerol Biosynthesis TG(i-20:0/i-14:0/a-17:0) (SMP40432); De Novo Triacylglycerol Biosynthesis TG(i-20:0/i-14:0/a-21:0) (SMP40433); De Novo Triacylglycerol Biosynthesis TG(i-20:0/i-14:0/a-25:0) (SMP40434); De Novo Triacylglycerol Biosynthesis TG(i-20:0/i-14:0/i-12:0) (SMP40435); De Novo Triacylglycerol Biosynthesis TG(i-20:0/i-14:0/i-13:0) (SMP40436); De Novo Triacylglycerol Biosynthesis TG(i-20:0/i-14:0/i-14:0) (SMP40437); De Novo Triacylglycerol Biosynthesis TG(i-20:0/i-14:0/i-15:0) (SMP40438); De Novo Triacylglycerol Biosynthesis TG(i-20:0/i-14:0/i-16:0) (SMP40439); De Novo Triacylglycerol Biosynthesis TG(i-20:0/i-14:0/i-17:0) (SMP40440); De Novo Triacylglycerol Biosynthesis TG(i-20:0/i-14:0/i-18:0) (SMP40441); De Novo Triacylglycerol Biosynthesis TG(i-20:0/i-14:0/i-19:0) (SMP40442); De Novo Triacylglycerol Biosynthesis TG(i-20:0/i-14:0/i-21:0) (SMP40443); De Novo Triacylglycerol Biosynthesis TG(i-20:0/i-14:0/i-22:0) (SMP40444); De Novo Triacylglycerol Biosynthesis TG(i-20:0/i-14:0/i-24:0) (SMP40445); De Novo Triacylglycerol Biosynthesis TG(i-20:0/i-15:0/10:0) (SMP40446); De Novo Triacylglycerol Biosynthesis TG(i-20:0/i-15:0/12:0) (SMP40447); De Novo Triacylglycerol Biosynthesis TG(i-20:0/i-15:0/13:0) (SMP40448); De Novo Triacylglycerol Biosynthesis TG(i-20:0/i-15:0/14:0) (SMP40449); De Novo Triacylglycerol Biosynthesis TG(i-20:0/i-15:0/15:0) (SMP40450); De Novo Triacylglycerol Biosynthesis TG(i-20:0/i-15:0/16:0) (SMP40451); De Novo Triacylglycerol Biosynthesis TG(i-20:0/i-15:0/17:0) (SMP40452); De Novo Triacylglycerol Biosynthesis TG(i-20:0/i-15:0/18:0) (SMP40453); De Novo Triacylglycerol Biosynthesis TG(i-20:0/i-15:0/19:0) (SMP40454); De Novo Triacylglycerol Biosynthesis TG(i-20:0/i-15:0/20:0) (SMP40455); De Novo Triacylglycerol Biosynthesis TG(i-20:0/i-15:0/21:0) (SMP40456); De Novo Triacylglycerol Biosynthesis TG(i-20:0/i-15:0/22:0) (SMP40457); De Novo Triacylglycerol Biosynthesis TG(i-20:0/i-15:0/8:0) (SMP40458); De Novo Triacylglycerol Biosynthesis TG(i-20:0/i-15:0/a-13:0) (SMP40459); De Novo Triacylglycerol Biosynthesis TG(i-20:0/i-15:0/a-15:0) (SMP40460); De Novo Triacylglycerol Biosynthesis TG(i-20:0/i-15:0/a-17:0) (SMP40461); De Novo Triacylglycerol Biosynthesis TG(i-20:0/i-15:0/a-21:0) (SMP40462); De Novo Triacylglycerol Biosynthesis TG(i-20:0/i-15:0/a-25:0) (SMP40463); De Novo Triacylglycerol Biosynthesis TG(i-20:0/i-15:0/i-12:0) (SMP40464); De Novo Triacylglycerol Biosynthesis TG(i-20:0/i-15:0/i-13:0) (SMP40465); De Novo Triacylglycerol Biosynthesis TG(i-20:0/i-15:0/i-14:0) (SMP40466); De Novo Triacylglycerol Biosynthesis TG(i-20:0/i-15:0/i-15:0) (SMP40467); De Novo Triacylglycerol Biosynthesis TG(i-20:0/i-15:0/i-16:0) (SMP40468); De Novo Triacylglycerol Biosynthesis TG(i-20:0/i-15:0/i-17:0) (SMP40469); De Novo Triacylglycerol Biosynthesis TG(i-20:0/i-15:0/i-18:0) (SMP40470); De Novo Triacylglycerol Biosynthesis TG(i-20:0/i-15:0/i-19:0) (SMP40471); De Novo Triacylglycerol Biosynthesis TG(i-20:0/i-15:0/i-21:0) (SMP40472); De Novo Triacylglycerol Biosynthesis TG(i-20:0/i-15:0/i-22:0) (SMP40473); De Novo Triacylglycerol Biosynthesis TG(i-20:0/i-15:0/i-24:0) (SMP40474); De Novo Triacylglycerol Biosynthesis TG(i-20:0/i-16:0/10:0) (SMP40475); De Novo Triacylglycerol Biosynthesis TG(i-20:0/i-16:0/12:0) (SMP40476); De Novo Triacylglycerol Biosynthesis TG(i-20:0/i-16:0/13:0) (SMP40477); De Novo Triacylglycerol Biosynthesis TG(i-20:0/i-16:0/14:0) (SMP40478); De Novo Triacylglycerol Biosynthesis TG(i-20:0/i-16:0/15:0) (SMP40479); De Novo Triacylglycerol Biosynthesis TG(i-20:0/i-16:0/16:0) (SMP40480); De Novo Triacylglycerol Biosynthesis TG(i-20:0/i-16:0/17:0) (SMP40481); De Novo Triacylglycerol Biosynthesis TG(i-20:0/i-16:0/18:0) (SMP40482); De Novo Triacylglycerol Biosynthesis TG(i-20:0/i-16:0/19:0) (SMP40483); De Novo Triacylglycerol Biosynthesis TG(i-20:0/i-16:0/20:0) (SMP40484); De Novo Triacylglycerol Biosynthesis TG(i-20:0/i-16:0/21:0) (SMP40485); De Novo Triacylglycerol Biosynthesis TG(i-20:0/i-16:0/22:0) (SMP40486); De Novo Triacylglycerol Biosynthesis TG(i-20:0/i-16:0/8:0) (SMP40487); De Novo Triacylglycerol Biosynthesis TG(i-20:0/i-16:0/a-13:0) (SMP40488); De Novo Triacylglycerol Biosynthesis TG(i-20:0/i-16:0/a-15:0) (SMP40489); De Novo Triacylglycerol Biosynthesis TG(i-20:0/i-16:0/a-17:0) (SMP40490); De Novo Triacylglycerol Biosynthesis TG(i-20:0/i-16:0/a-21:0) (SMP40491); De Novo Triacylglycerol Biosynthesis TG(i-20:0/i-16:0/a-25:0) (SMP40492); De Novo Triacylglycerol Biosynthesis TG(i-20:0/i-16:0/i-12:0) (SMP40493); De Novo Triacylglycerol Biosynthesis TG(i-20:0/i-16:0/i-13:0) (SMP40494); De Novo Triacylglycerol Biosynthesis TG(i-20:0/i-16:0/i-14:0) (SMP40495); De Novo Triacylglycerol Biosynthesis TG(i-20:0/i-16:0/i-15:0) (SMP40496); De Novo Triacylglycerol Biosynthesis TG(i-20:0/i-16:0/i-16:0) (SMP40497); De Novo Triacylglycerol Biosynthesis TG(i-20:0/i-16:0/i-17:0) (SMP40498); De Novo Triacylglycerol Biosynthesis TG(i-20:0/i-16:0/i-18:0) (SMP40499); De Novo Triacylglycerol Biosynthesis TG(i-20:0/i-16:0/i-19:0) (SMP40500); De Novo Triacylglycerol Biosynthesis TG(i-20:0/i-16:0/i-21:0) (SMP40501); De Novo Triacylglycerol Biosynthesis TG(i-20:0/i-16:0/i-22:0) (SMP40502); De Novo Triacylglycerol Biosynthesis TG(i-20:0/i-16:0/i-24:0) (SMP40503); De Novo Triacylglycerol Biosynthesis TG(i-20:0/i-17:0/10:0) (SMP40504); De Novo Triacylglycerol Biosynthesis TG(i-20:0/i-17:0/12:0) (SMP40505); De Novo Triacylglycerol Biosynthesis TG(i-20:0/i-17:0/13:0) (SMP40506); De Novo Triacylglycerol Biosynthesis TG(i-20:0/i-17:0/14:0) (SMP40507); De Novo Triacylglycerol Biosynthesis TG(i-20:0/i-17:0/15:0) (SMP40508); De Novo Triacylglycerol Biosynthesis TG(i-20:0/i-17:0/16:0) (SMP40509); De Novo Triacylglycerol Biosynthesis TG(i-20:0/i-17:0/17:0) (SMP40510); De Novo Triacylglycerol Biosynthesis TG(i-20:0/i-17:0/18:0) (SMP40511); De Novo Triacylglycerol Biosynthesis TG(i-20:0/i-17:0/19:0) (SMP40512); De Novo Triacylglycerol Biosynthesis TG(i-20:0/i-17:0/20:0) (SMP40513); De Novo Triacylglycerol Biosynthesis TG(i-20:0/i-17:0/21:0) (SMP40514); De Novo Triacylglycerol Biosynthesis TG(i-20:0/i-17:0/22:0) (SMP40515); De Novo Triacylglycerol Biosynthesis TG(i-20:0/i-17:0/8:0) (SMP40516); De Novo Triacylglycerol Biosynthesis TG(i-20:0/i-17:0/a-13:0) (SMP40517); De Novo Triacylglycerol Biosynthesis TG(i-20:0/i-17:0/a-15:0) (SMP40518); De Novo Triacylglycerol Biosynthesis TG(i-20:0/i-17:0/a-17:0) (SMP40519); De Novo Triacylglycerol Biosynthesis TG(i-20:0/i-17:0/a-21:0) (SMP40520); De Novo Triacylglycerol Biosynthesis TG(i-20:0/i-17:0/a-25:0) (SMP40521); De Novo Triacylglycerol Biosynthesis TG(i-20:0/i-17:0/i-12:0) (SMP40522); De Novo Triacylglycerol Biosynthesis TG(i-20:0/i-17:0/i-13:0) (SMP40523); De Novo Triacylglycerol Biosynthesis TG(i-20:0/i-17:0/i-14:0) (SMP40524); De Novo Triacylglycerol Biosynthesis TG(i-20:0/i-17:0/i-15:0) (SMP40525); De Novo Triacylglycerol Biosynthesis TG(i-20:0/i-17:0/i-16:0) (SMP40526); De Novo Triacylglycerol Biosynthesis TG(i-20:0/i-17:0/i-17:0) (SMP40527); De Novo Triacylglycerol Biosynthesis TG(i-20:0/i-17:0/i-18:0) (SMP40528); De Novo Triacylglycerol Biosynthesis TG(i-20:0/i-17:0/i-19:0) (SMP40529); De Novo Triacylglycerol Biosynthesis TG(i-20:0/i-17:0/i-21:0) (SMP40530); De Novo Triacylglycerol Biosynthesis TG(i-20:0/i-17:0/i-22:0) (SMP40531); De Novo Triacylglycerol Biosynthesis TG(i-20:0/i-17:0/i-24:0) (SMP40532); De Novo Triacylglycerol Biosynthesis TG(i-20:0/i-18:0/10:0) (SMP40533); De Novo Triacylglycerol Biosynthesis TG(i-20:0/i-18:0/12:0) (SMP40534); De Novo Triacylglycerol Biosynthesis TG(i-20:0/i-18:0/13:0) (SMP40535); De Novo Triacylglycerol Biosynthesis TG(i-20:0/i-18:0/14:0) (SMP40536); De Novo Triacylglycerol Biosynthesis TG(i-20:0/i-18:0/15:0) (SMP40537); De Novo Triacylglycerol Biosynthesis TG(i-20:0/i-18:0/16:0) (SMP40538); De Novo Triacylglycerol Biosynthesis TG(i-20:0/i-18:0/17:0) (SMP40539); De Novo Triacylglycerol Biosynthesis TG(i-20:0/i-18:0/18:0) (SMP40540); De Novo Triacylglycerol Biosynthesis TG(i-20:0/i-18:0/19:0) (SMP40541); De Novo Triacylglycerol Biosynthesis TG(i-20:0/i-18:0/20:0) (SMP40542); De Novo Triacylglycerol Biosynthesis TG(i-20:0/i-18:0/21:0) (SMP40543); De Novo Triacylglycerol Biosynthesis TG(i-20:0/i-18:0/22:0) (SMP40544); De Novo Triacylglycerol Biosynthesis TG(i-20:0/i-18:0/8:0) (SMP40545); De Novo Triacylglycerol Biosynthesis TG(i-20:0/i-18:0/a-13:0) (SMP40546); De Novo Triacylglycerol Biosynthesis TG(i-20:0/i-18:0/a-15:0) (SMP40547); De Novo Triacylglycerol Biosynthesis TG(i-20:0/i-18:0/a-17:0) (SMP40548); De Novo Triacylglycerol Biosynthesis TG(i-20:0/i-18:0/a-21:0) (SMP40549); De Novo Triacylglycerol Biosynthesis TG(i-20:0/i-18:0/a-25:0) (SMP40550); De Novo Triacylglycerol Biosynthesis TG(i-20:0/i-18:0/i-12:0) (SMP40551); De Novo Triacylglycerol Biosynthesis TG(i-20:0/i-18:0/i-13:0) (SMP40552); De Novo Triacylglycerol Biosynthesis TG(i-20:0/i-18:0/i-14:0) (SMP40553); De Novo Triacylglycerol Biosynthesis TG(i-20:0/i-18:0/i-15:0) (SMP40554); De Novo Triacylglycerol Biosynthesis TG(i-20:0/i-18:0/i-16:0) (SMP40555); De Novo Triacylglycerol Biosynthesis TG(i-20:0/i-18:0/i-17:0) (SMP40556); De Novo Triacylglycerol Biosynthesis TG(i-20:0/i-18:0/i-18:0) (SMP40557); De Novo Triacylglycerol Biosynthesis TG(i-20:0/i-18:0/i-19:0) (SMP40558); De Novo Triacylglycerol Biosynthesis TG(i-20:0/i-18:0/i-21:0) (SMP40559); De Novo Triacylglycerol Biosynthesis TG(i-20:0/i-18:0/i-22:0) (SMP40560); De Novo Triacylglycerol Biosynthesis TG(i-20:0/i-18:0/i-24:0) (SMP40561); De Novo Triacylglycerol Biosynthesis TG(i-20:0/i-19:0/10:0) (SMP40562); De Novo Triacylglycerol Biosynthesis TG(i-20:0/i-19:0/12:0) (SMP40563); De Novo Triacylglycerol Biosynthesis TG(i-20:0/i-19:0/13:0) (SMP40564); De Novo Triacylglycerol Biosynthesis TG(i-20:0/i-19:0/14:0) (SMP40565); De Novo Triacylglycerol Biosynthesis TG(i-20:0/i-19:0/15:0) (SMP40566); De Novo Triacylglycerol Biosynthesis TG(i-20:0/i-19:0/16:0) (SMP40567); De Novo Triacylglycerol Biosynthesis TG(i-20:0/i-19:0/17:0) (SMP40568); De Novo Triacylglycerol Biosynthesis TG(i-20:0/i-19:0/18:0) (SMP40569); De Novo Triacylglycerol Biosynthesis TG(i-20:0/i-19:0/19:0) (SMP40570); De Novo Triacylglycerol Biosynthesis TG(i-20:0/i-19:0/20:0) (SMP40571); De Novo Triacylglycerol Biosynthesis TG(i-20:0/i-19:0/21:0) (SMP40572); De Novo Triacylglycerol Biosynthesis TG(i-20:0/i-19:0/22:0) (SMP40573); De Novo Triacylglycerol Biosynthesis TG(i-20:0/i-19:0/8:0) (SMP40574); De Novo Triacylglycerol Biosynthesis TG(i-20:0/i-19:0/a-13:0) (SMP40575); De Novo Triacylglycerol Biosynthesis TG(i-20:0/i-19:0/a-15:0) (SMP40576); De Novo Triacylglycerol Biosynthesis TG(i-20:0/i-19:0/a-17:0) (SMP40577); De Novo Triacylglycerol Biosynthesis TG(i-20:0/i-19:0/a-21:0) (SMP40578); De Novo Triacylglycerol Biosynthesis TG(i-20:0/i-19:0/a-25:0) (SMP40579); De Novo Triacylglycerol Biosynthesis TG(i-20:0/i-19:0/i-12:0) (SMP40580); De Novo Triacylglycerol Biosynthesis TG(i-20:0/i-19:0/i-13:0) (SMP40581); De Novo Triacylglycerol Biosynthesis TG(i-20:0/i-19:0/i-14:0) (SMP40582); De Novo Triacylglycerol Biosynthesis TG(i-20:0/i-19:0/i-15:0) (SMP40583); De Novo Triacylglycerol Biosynthesis TG(i-20:0/i-19:0/i-16:0) (SMP40584)